Reactions with no subsystem in an organism or community that the file does not name (part 1 of 2)
Subsystem of zeta_proteobacterium_SCGC_AB-137-I08_SEED_model (sandialabs/RetSynth), a genome-scale metabolic model of an organism or community that the file does not name. It holds 253 reactions and 177 genes.

1. aminopeptidase (rxn12636_c0)
   H+ + H2O + met-L-ala-L ⇌ L-Methionine + L-Alanine  (cytosol_0)
   Genes: kb|g.29778.CDS.851 or (kb|g.29778.CDS.553 or kb|g.29778.CDS.1103) or kb|g.29778.CDS.1686

2. aminopeptidase (rxn12644_c0)
   H2O + ala-L-Thr-L ⇌ L-Threonine + L-Alanine  (cytosol_0)
   Genes: kb|g.29778.CDS.1686 or kb|g.29778.CDS.851 or (kb|g.29778.CDS.553 or kb|g.29778.CDS.1103)

3. aminopeptidase (rxn12640_c0)
   H2O + ala-L-glu-L ⇌ L-Glutamate + L-Alanine  (cytosol_0)
   Genes: kb|g.29778.CDS.1686 or kb|g.29778.CDS.851 or (kb|g.29778.CDS.553 or kb|g.29778.CDS.1103)

4. (5-Glutamyl)-peptide:amino-acid 5-glutamyltransferase (rxn02792_c0), EC 2.3.2.2
   L-3-Cyanoalanine + H+ + L-Glutamate → gamma-Glutamyl-3-aminopropiononitrile + H2O + CO2  (cytosol_0)
   Genes: kb|g.29778.CDS.2007

5. aminopeptidase (rxn12634_c0)
   H2O + gly-glu-L ⇌ L-Glutamate + Glycine  (cytosol_0)
   Genes: kb|g.29778.CDS.1686 or kb|g.29778.CDS.851 or (kb|g.29778.CDS.553 or kb|g.29778.CDS.1103)

6. 4-Hydroxy-L-glutamate:2-oxoglutarate aminotransferase (rxn02339_c0), EC 2.6.1.23
   4-Hydroxy-L-glutamate + 2-Oxoglutarate ⇌ 4-Hydroxy-2-oxoglutarate + L-Glutamate  (cytosol_0)
   Genes: kb|g.29778.CDS.210 or kb|g.29778.CDS.2044 or kb|g.29778.CDS.2022

7. Hydrogenobyrinate  <=> Hydrogenobyrinate a,c diamide (rxn11544_c0)
   Hydrogenobyrinate diamide + PPi + 2 L-Glutamate + 2 ADP → 2 ATP + H2O + Hydrogenobyrinate + 2 L-Glutamine  (cytosol_0)
   Genes: unknown gene

8. aminopeptidase (rxn12646_c0), EC 3.4.13.18
   H2O + Gly-Gln ⇌ L-Glutamine + Glycine  (cytosol_0)
   Genes: kb|g.29778.CDS.1686 or kb|g.29778.CDS.851 or (kb|g.29778.CDS.553 or kb|g.29778.CDS.1103)

9. aminopeptidase (rxn12637_c0), EC 3.4.13.18
   gly-asp-L + H2O ⇌ L-Aspartate + Glycine  (cytosol_0)
   Genes: kb|g.29778.CDS.1686 or kb|g.29778.CDS.851 or (kb|g.29778.CDS.553 or kb|g.29778.CDS.1103)

10. Gly-Cys aminopeptidase (rxn12844_c0), EC 3.4.11.2
   Gly-Cys + H2O ⇌ L-Cysteine + Glycine  (cytosol_0)
   Genes: kb|g.29778.CDS.1686 or kb|g.29778.CDS.851 or (kb|g.29778.CDS.553 or kb|g.29778.CDS.1103)

11. aminopeptidase (rxn12645_c0)
   gly-asn-L + H2O ⇌ L-Asparagine + Glycine  (cytosol_0)
   Genes: kb|g.29778.CDS.1686 or kb|g.29778.CDS.851 or (kb|g.29778.CDS.553 or kb|g.29778.CDS.1103)

12. Gly-Leu aminopeptidase (rxn12845_c0), EC 3.4.11.2
   Gly-Leu + H2O ⇌ L-Leucine + Glycine  (cytosol_0)
   Genes: kb|g.29778.CDS.1686 or kb|g.29778.CDS.851 or (kb|g.29778.CDS.553 or kb|g.29778.CDS.1103)

13. aminopeptidase (rxn12641_c0), EC 3.4.13.18
   H2O + L-alanylglycine ⇌ L-Alanine + Glycine  (cytosol_0)
   Genes: kb|g.29778.CDS.1686 or kb|g.29778.CDS.851 or (kb|g.29778.CDS.553 or kb|g.29778.CDS.1103)

14. Gly-Phe aminopeptidase (rxn12846_c0), EC 3.4.11.2
   Gly-Phe + H2O ⇌ L-Phenylalanine + Glycine  (cytosol_0)
   Genes: kb|g.29778.CDS.1686 or kb|g.29778.CDS.851 or (kb|g.29778.CDS.553 or kb|g.29778.CDS.1103)

15. Gly-Try aminopeptidase (rxn12847_c0), EC 3.4.11.2
   H2O + Gly-Tyr ⇌ L-Tyrosine + Glycine  (cytosol_0)
   Genes: kb|g.29778.CDS.1686 or kb|g.29778.CDS.851 or (kb|g.29778.CDS.553 or kb|g.29778.CDS.1103)

16. aminopeptidase (rxn12635_c0), EC 3.4.13.18
   Gly-Met + H2O ⇌ L-Methionine + Glycine  (cytosol_0)
   Genes: kb|g.29778.CDS.1686 or kb|g.29778.CDS.851 or (kb|g.29778.CDS.553 or kb|g.29778.CDS.1103)

17. GramNegativeBiomass auto biomass (biomass0)
   0.010648 Dianteisoheptadecanoylphosphatidylglycerol + 0.00309647 FAD + 0.00309647 2-Demethylmenaquinone 8 + 0.241799 L-Isoleucine + 0.50987 Glycine + 0.010648 Diisoheptadecanoylphosphatidylethanolamine + 0.00309647 NADP + 0.427934 L-Alanine + Protein biosynthesis + 0.0761465 L-Cysteine + 0.010648 Diisoheptadecanoylphosphatidylglycerol + 0.00309647 Zn2+ + 0.0250106 core oligosaccharide lipid A + 35.5403 H2O + 0.127801 L-Methionine + 0.154519 L-Phenylalanine + 0.0138715 dGTP + 0.0250106 Peptidoglycan polymer (n subunits) + 0.120677 L-Tyrosine + 0.00309647 CoA + 0.010648 Dianteisoheptadecanoylphosphatidylethanolamine + 0.00309647 Siroheme + 0.135407 GTP + 0.00309647 Cl- + 0.00309647 5-Methyltetrahydrofolate + 0.184355 L-Proline + 0.0908319 UTP + 0.00309647 Tetrahydrofolate + 0.00309647 Cu2+ + 0.352233 L-Valine + 0.010648 Stearoylcardiolipin (B. subtilis) + 0.00309647 10-Formyltetrahydrofolate + 0.375389 L-Leucine + 0.00309647 Spermidine + 0.00309647 Mn2+ + 0.00309647 Mg + 0.200831 L-Aspartate + 0.211073 L-Threonine + 0.285438 L-Lysine + 0.00309647 Putrescine + 0.00309647 Sulfate + 0.010648 Phosphatidylglycerol dioctadecanoyl + 0.010648 Isoheptadecanoylcardiolipin (B. subtilis) + 0.0792636 L-Histidine + 0.0472019 L-Tryptophan + RNA transcription + 0.00309647 TPP + 0.200831 L-Asparagine + 0.0250106 Bactoprenyl diphosphate + 0.179456 L-Serine + 0.219088 L-Glutamine + DNA replication + 0.00309647 Riboflavin + 0.00309647 Ca2+ + 0.0138715 dCTP + 0.00309647 Fe2+ + 0.010648 Anteisoheptadecanoylcardiolipin (B. subtilis) + 0.00309647 GSH + 0.00309647 Pyridoxal phosphate + 0.00309647 NAD + 0.00309647 Calomide + 0.00309647 Menaquinone 8 + 0.018172 TTP + 0.00309647 Co2+ + 0.00309647 K+ + 0.018172 dATP + 0.00309647 Ubiquinone-8 + 40.1102 ATP + 0.00309647 fe3 + 0.00309647 ACP + 0.00309647 S-Adenosyl-L-methionine + 0.0841036 CTP + 0.010648 phosphatidylethanolamine dioctadecanoyl + 0.246697 L-Arginine + 0.00309647 Heme + 0.219088 L-Glutamate → 40 ADP + 0.0250106 Peptidoglycan polymer (n-1 subunits) + 0.00309647 Dimethylbenzimidazole + 40 H+ + 0.00309647 Cobinamide + 0.00309647 apo-ACP + Biomass + 0.484605 PPi + 39.9969 Phosphate  (cytosol_0)

18. Peptidoglycan subunit synthesis (rxn10199_c0)
   Peptidoglycan polymer (n-1 subunits) + Undecaprenyl-diphospho-N-acetylmuramoyl--N-acetylglucosamine-L-ala-D-glu-meso-2-6-diaminopimeloyl-D-ala-D-ala → Bactoprenyl diphosphate + Peptidoglycan polymer (n subunits)  (cytosol_0)
   Genes: unknown gene

19. thiazole phosphate synthesis (rxn09310_c0)
   ATP + 1-deoxy-D-xylulose5-phosphate + L-Tyrosine + L-Cysteine → 4-Hydroxy-benzylalcohol + AMP + 4-Methyl-5--2-phosphoethyl-thiazole + L-Alanine + H2O + CO2 + PPi  (cytosol_0)
   Genes: (kb|g.29778.CDS.860 or kb|g.29778.CDS.131 or kb|g.29778.CDS.1609) and kb|g.29778.CDS.203 and kb|g.29778.CDS.1225 and unknown genes and kb|g.29778.CDS.64

20. aminopeptidase (rxn12633_c0), EC 3.4.13.18
   H2O + ala-L-asp-L ⇌ L-Aspartate + L-Alanine  (cytosol_0)
   Genes: kb|g.29778.CDS.1686 or kb|g.29778.CDS.851 or (kb|g.29778.CDS.553 or kb|g.29778.CDS.1103)

21. aminopeptidase (rxn12642_c0), EC 3.4.13.18
   H2O + Ala-His ⇌ L-Histidine + L-Alanine  (cytosol_0)
   Genes: kb|g.29778.CDS.1686 or kb|g.29778.CDS.851 or (kb|g.29778.CDS.553 or kb|g.29778.CDS.1103)

22. aminopeptidase (rxn12639_c0), EC 3.4.13.18
   H2O + Ala-Gln ⇌ L-Glutamine + L-Alanine  (cytosol_0)
   Genes: kb|g.29778.CDS.1686 or kb|g.29778.CDS.851 or (kb|g.29778.CDS.553 or kb|g.29778.CDS.1103)

23. aldehyde dehydrogenase (glyoxylate, NAD) (rxn05734_c0)
   H2O + Glyoxalate + NAD ⇌ 2 H+ + Oxalate + NADH  (cytosol_0)
   Genes: kb|g.29778.CDS.1629

24. 10-methyl-trans-undec-2-enoyl-ACP:NAD+ oxidoreductase (A-specific) (rxn05448_c0), EC 1.3.1.0
   H+ + NADH + 10-methyl-trans-undec-2-enoyl-ACP → NAD + 10-methyl-undecanoyl-ACP  (cytosol_0)
   Genes: kb|g.29778.CDS.1109

25. 10-methyl-undecanoyl-ACP:malonyl-[acyl-carrier-protein] C-acyltransferase (decarboxylating) (rxn05425_c0), EC 2.3.1.0
   H+ + Malonyl-acyl-carrierprotein- + 10-methyl-undecanoyl-ACP → 12-methyl-3-oxo-tridecanoyl-ACP + ACP + CO2  (cytosol_0)
   Genes: unknown gene and kb|g.29778.CDS.329

26. glycerol-3-phosphate acyltransferase (C18:0) (rxn08551_c0), EC 2.3.1.15
   Octadecanoyl-ACP + Glycerol-3-phosphate ⇌ 1-octadecanoyl-sn-glycerol 3-phosphate + ACP  (cytosol_0)
   Genes: kb|g.29778.CDS.890 and unknown gene

27. glycerol-3-phosphate acyltransferase (C14:0) (rxn08547_c0), EC 2.3.1.15
   Glycerol-3-phosphate + Myristoyl-ACP ⇌ 1-tetradecanoyl-sn-glycerol 3-phosphate + ACP  (cytosol_0)
   Genes: kb|g.29778.CDS.890 and unknown gene

28. 3-methylbutanoyl-CoA:[acyl-carrier-protein] transferase (rxn05383_c0), EC 2.3.1.0
   ACP + Isovaleryl-CoA → isovaleryl-ACP + CoA  (cytosol_0)
   Genes: unknown gene

29. 3-methylbutanoyl-ACP:malonyl-[acyl-carrier-protein] C-acyltransferase (decarboxylating) (rxn05384_c0), EC 2.3.1.0
   H+ + isovaleryl-ACP + Malonyl-acyl-carrierprotein- → 5-methyl-3-oxo-hexanoyl-ACP + ACP + CO2  (cytosol_0)
   Genes: unknown gene and kb|g.29778.CDS.329

30. C180SN (rxn10954_c0)
   Octadecanoyl-ACP + 16 NADP + 7 ACP + 8 H2O + 7 CO2 → 23 H+ + Acetoacetyl-ACP + 16 NADPH + 7 Malonyl-acyl-carrierprotein-  (cytosol_0)
   Genes: unknown gene

31. 3-Oxooctodecanoyl-ACP:malonyl-[acyl-carrier-protein] C-acyltransferase (decarboxylating) (rxn05460_c0), EC 2.3.1.0
   H+ + hexadecanoyl-acp + Malonyl-acyl-carrierprotein- → ACP + CO2 + 3-Oxooctodecanoyl-ACP  (cytosol_0)
   Genes: unknown gene and kb|g.29778.CDS.329

32. 2-methylbutanoyl-CoA:[acyl-carrier-protein] transferase (rxn05358_c0), EC 2.3.1.0
   ACP + 2-Methylbutyryl-CoA → 2-methylbutyryl-ACP + CoA  (cytosol_0)
   Genes: unknown gene

33. 4-methyl-3-oxo-hexanoyl-ACP:malonyl-[acyl-carrier-protein] C-acyltransferase (decarboxylating) (rxn05359_c0), EC 2.3.1.0
   H+ + 2-methylbutyryl-ACP + Malonyl-acyl-carrierprotein- → 4-methyl-3-oxo-hexanoyl-ACP + ACP + CO2  (cytosol_0)
   Genes: unknown gene and kb|g.29778.CDS.329

34. 4-methyl-3-oxo-hexanoyl-ACP:NADP+ oxidoreductase (rxn05360_c0), EC 1.1.1.0
   4-methyl-3-oxo-hexanoyl-ACP + H+ + NADPH ⇌ NADP + 4-methyl-3-hydroxy-hexanoyl-ACP  (cytosol_0)
   Genes: kb|g.29778.CDS.1505 or kb|g.29778.CDS.1700 or kb|g.29778.CDS.937 or kb|g.29778.CDS.584 or kb|g.29778.CDS.926 or kb|g.29778.CDS.1653 or kb|g.29778.CDS.648

35. 4-methyl-3-hydroxy-hexanoyl-ACP hydro-lyase (rxn05361_c0), EC 4.2.1.0
   4-methyl-3-hydroxy-hexanoyl-ACP → H2O + 4-methyl-trans-hex-2-enoyl-ACP  (cytosol_0)
   Genes: unknown gene

36. 4-methyl-trans-hex-2-enoyl-ACP:NAD+ oxidoreductase (A-specific) (rxn05433_c0), EC 1.3.1.0
   H+ + 4-methyl-trans-hex-2-enoyl-ACP + NADH → NAD + 4-methyl-hexanoyl-ACP  (cytosol_0)
   Genes: kb|g.29778.CDS.1109

37. 4-methyl-hexanoyl-ACP:malonyl-[acyl-carrier-protein] C-acyltransferase (decarboxylating) (rxn05363_c0), EC 2.3.1.0
   H+ + Malonyl-acyl-carrierprotein- + 4-methyl-hexanoyl-ACP → ACP + CO2 + 6-methyl-3-oxo-octanoyl-ACP  (cytosol_0)
   Genes: unknown gene and kb|g.29778.CDS.329

38. 6-methyl-3-oxo-octanoyl-ACP:NADP+ oxidoreductase (rxn05364_c0), EC 1.1.1.0
   H+ + 6-methyl-3-oxo-octanoyl-ACP + NADPH ⇌ 6-methyl-3-hydroxy-octanoyl-ACP + NADP  (cytosol_0)
   Genes: kb|g.29778.CDS.1505 or kb|g.29778.CDS.1700 or kb|g.29778.CDS.937 or kb|g.29778.CDS.584 or kb|g.29778.CDS.926 or kb|g.29778.CDS.1653 or kb|g.29778.CDS.648

39. 6-methyl-3-hydroxy-octanoyl-ACP hydro-lyase (rxn05365_c0), EC 4.2.1.0
   6-methyl-3-hydroxy-octanoyl-ACP → H2O + 6-methyl-trans-oct-2-enoyl-ACP  (cytosol_0)
   Genes: unknown gene

40. 6-methyl-trans-oct-2-enoyl-ACP:NAD+ oxidoreductase (A-specific) (rxn05434_c0), EC 1.3.1.0
   H+ + NADH + 6-methyl-trans-oct-2-enoyl-ACP → 6-methyl-octanoyl-ACP + NAD  (cytosol_0)
   Genes: kb|g.29778.CDS.1109

41. 6-methyl-octanoyl-ACP:malonyl-[acyl-carrier-protein] C-acyltransferase (decarboxylating) (rxn05367_c0), EC 2.3.1.0
   H+ + 6-methyl-octanoyl-ACP + Malonyl-acyl-carrierprotein- → ACP + CO2 + 8-methyl-3-oxo-decanoyl-ACP  (cytosol_0)
   Genes: unknown gene and kb|g.29778.CDS.329

42. 8-methyl-3-oxo-decanoyl-ACP:NADP+ oxidoreductase (rxn05368_c0), EC 1.1.1.0
   H+ + 8-methyl-3-oxo-decanoyl-ACP + NADPH ⇌ NADP + 8-methyl-3-hydroxy-decanoyl-ACP  (cytosol_0)
   Genes: kb|g.29778.CDS.1505 or kb|g.29778.CDS.1700 or kb|g.29778.CDS.937 or kb|g.29778.CDS.584 or kb|g.29778.CDS.926 or kb|g.29778.CDS.1653 or kb|g.29778.CDS.648

43. 8-methyl-3-hydroxy-decanoyl-ACP hydro-lyase (rxn05369_c0), EC 4.2.1.0
   8-methyl-3-hydroxy-decanoyl-ACP → 8-methyl-trans-dec-2-enoyl-ACP + H2O  (cytosol_0)
   Genes: unknown gene

44. 8-methyl-trans-dec-2-enoyl-ACP:NAD+ oxidoreductase (A-specific) (rxn05435_c0), EC 1.3.1.0
   8-methyl-trans-dec-2-enoyl-ACP + H+ + NADH → 8-methyl-decanoyl-ACP + NAD  (cytosol_0)
   Genes: kb|g.29778.CDS.1109

45. 8-methyl-decanoyl-ACP:malonyl-[acyl-carrier-protein] C-acyltransferase (decarboxylating) (rxn05371_c0), EC 2.3.1.0
   8-methyl-decanoyl-ACP + H+ + Malonyl-acyl-carrierprotein- → ACP + CO2 + 10-methyl-3-oxo-dodecanoyl-ACP  (cytosol_0)
   Genes: unknown gene and kb|g.29778.CDS.329

46. 10-methyl-3-oxo-dodecanoyl-ACP:NADP+ oxidoreductase (rxn05372_c0), EC 1.1.1.0
   H+ + 10-methyl-3-oxo-dodecanoyl-ACP + NADPH ⇌ 10-methyl-3-hydroxy-dodecanoyl-ACP + NADP  (cytosol_0)
   Genes: kb|g.29778.CDS.1505 or kb|g.29778.CDS.1700 or kb|g.29778.CDS.937 or kb|g.29778.CDS.584 or kb|g.29778.CDS.926 or kb|g.29778.CDS.1653 or kb|g.29778.CDS.648

47. 10-methyl-3-hydroxy-dodecanoyl-ACP hydro-lyase (rxn05373_c0), EC 4.2.1.0
   10-methyl-3-hydroxy-dodecanoyl-ACP → H2O + 10-methyl-trans-dodec-2-enoyl-ACP  (cytosol_0)
   Genes: unknown gene

48. 10-methyl-trans-dodec-2-enoyl-ACP:NAD+ oxidoreductase (A-specific) (rxn05436_c0), EC 1.3.1.0
   H+ + NADH + 10-methyl-trans-dodec-2-enoyl-ACP → 10-methyl-dodecanoyl-ACP + NAD  (cytosol_0)
   Genes: kb|g.29778.CDS.1109

49. 10-methyl-dodecanoyl-ACP:malonyl-[acyl-carrier-protein] C-acyltransferase (decarboxylating) (rxn05375_c0), EC 2.3.1.0
   10-methyl-dodecanoyl-ACP + H+ + Malonyl-acyl-carrierprotein- → ACP + CO2 + 12-methyl-3-oxo-tetra-decanoyl-ACP  (cytosol_0)
   Genes: unknown gene and kb|g.29778.CDS.329

50. 12-methyl-3-oxo-tetra-decanoyl-ACP:NADP+ oxidoreductase (rxn05376_c0), EC 1.1.1.0
   H+ + 12-methyl-3-oxo-tetra-decanoyl-ACP + NADPH ⇌ 12-methyl-3-hydroxy-tetra-decanoyl-ACP + NADP  (cytosol_0)
   Genes: kb|g.29778.CDS.1505 or kb|g.29778.CDS.1700 or kb|g.29778.CDS.937 or kb|g.29778.CDS.584 or kb|g.29778.CDS.926 or kb|g.29778.CDS.1653 or kb|g.29778.CDS.648

51. 12-methyl-3-hydroxy-tetra-decanoyl-ACP hydro-lyase (rxn05377_c0), EC 4.2.1.0
   12-methyl-3-hydroxy-tetra-decanoyl-ACP → H2O + 12-methyl-trans-tetra-dec-2-enoyl-ACP  (cytosol_0)
   Genes: unknown gene

52. 12-methyl-trans-tetra-dec-2-enoyl-ACP:NAD+ oxidoreductase (A-specific) (rxn05437_c0), EC 1.3.1.0
   H+ + NADH + 12-methyl-trans-tetra-dec-2-enoyl-ACP → 12-methyl-tetra-decanoyl-ACP + NAD  (cytosol_0)
   Genes: kb|g.29778.CDS.1109

53. 12-methyl-tetra-decanoyl-ACP:malonyl-[acyl-carrier-protein] C-acyltransferase (decarboxylating) (rxn05379_c0), EC 2.3.1.0
   12-methyl-tetra-decanoyl-ACP + H+ + Malonyl-acyl-carrierprotein- → ACP + CO2 + 14-methyl-3-oxo-hexa-decanoyl-ACP  (cytosol_0)
   Genes: unknown gene and kb|g.29778.CDS.329

54. 14-methyl-3-oxo-hexa-decanoyl-ACP:NADP+ oxidoreductase (rxn05380_c0), EC 1.1.1.0
   H+ + 14-methyl-3-oxo-hexa-decanoyl-ACP + NADPH ⇌ 14-methyl-3-hydroxy-hexa-decanoyl-ACP + NADP  (cytosol_0)
   Genes: kb|g.29778.CDS.1505 or kb|g.29778.CDS.1700 or kb|g.29778.CDS.937 or kb|g.29778.CDS.584 or kb|g.29778.CDS.926 or kb|g.29778.CDS.1653 or kb|g.29778.CDS.648

55. 14-methyl-3-hydroxy-hexa-decanoyl-ACP hydro-lyase (rxn05381_c0), EC 4.2.1.0
   14-methyl-3-hydroxy-hexa-decanoyl-ACP → 14-methyl-trans-hexa-dec-2-enoyl-ACP + H2O  (cytosol_0)
   Genes: unknown gene

56. 14-methyl-trans-hexa-dec-2-enoyl-ACP:NAD+ oxidoreductase (A-specific) (rxn05438_c0), EC 1.3.1.0
   14-methyl-trans-hexa-dec-2-enoyl-ACP + H+ + NADH → 14-methyl-hexa-decanoyl-ACP + NAD  (cytosol_0)
   Genes: kb|g.29778.CDS.1109

57. 14-methyl-hexa-decanoyl-ACP:[acyl-carrier-protein] transferase (rxn05452_c0), EC 2.3.1.0
   14-methyl-hexa-decanoyl-ACP + CoA → fa12coa + ACP  (cytosol_0)
   Genes: unknown gene

58. anteisoheptadecanoyl-glycerol-3-phosphate O-acyltransferase (rxn10206_c0), EC 2.3.1.15
   fa12coa + Glycerol-3-phosphate → 1-anteisoheptadecanoyl-sn-glycerol 3-phosphate + CoA  (cytosol_0)
   Genes: kb|g.29778.CDS.890 and unknown gene

59. anteisoheptadecanoyl-1-acylglycerol-3-phosphate O-acyltransferase (rxn10215_c0), EC 2.3.1.51
   1-anteisoheptadecanoyl-sn-glycerol 3-phosphate + fa12coa → 1,2-dianteisoheptadecanoyl-sn-glycerol 3-phosphate + CoA  (cytosol_0)
   Genes: unknown gene

60. anteisoheptadecanoyl-phosphatidate cytidylyltransferase (rxn10221_c0), EC 2.7.7.41
   1,2-dianteisoheptadecanoyl-sn-glycerol 3-phosphate + CTP ⇌ CDP-1,2-dianteisoheptadecanoylglycerol + PPi  (cytosol_0)
   Genes: kb|g.29778.CDS.1595 or kb|g.29778.CDS.1453

61. anteisoheptadecanoyl-CDPdiacylglycerol-serine O-phosphatidyltransferase (rxn10227_c0), EC 2.7.8.8
   CDP-1,2-dianteisoheptadecanoylglycerol + L-Serine → Dianteisoheptadecanoylphosphatidylserine + H+ + CMP  (cytosol_0)
   Genes: kb|g.29778.CDS.1258 or kb|g.29778.CDS.402

62. anteisoheptadecanoyl-phosphatidylserine decarboxylase (rxn10233_c0), EC 4.1.1.65
   Dianteisoheptadecanoylphosphatidylserine + 2 H+ ⇌ Dianteisoheptadecanoylphosphatidylethanolamine + CO2  (cytosol_0)
   Genes: kb|g.29778.CDS.2029

63. anteisoheptadecanoyl-CDPdiacylglycerol:sn-glycerol-3-phosphate 3-phosphatidyltransferase (rxn10260_c0), EC 2.7.8.5
   CDP-1,2-dianteisoheptadecanoylglycerol + Glycerol-3-phosphate ⇌ Dianteisoheptadecanoylphosphatidylglycerophosphate + CMP  (cytosol_0)
   Genes: kb|g.29778.CDS.603 or kb|g.29778.CDS.920 or kb|g.29778.CDS.1796

64. anteisoheptadecanoyl-Phosphatidylglycerophosphate phosphohydrolase (rxn10266_c0), EC 3.1.3.27
   Dianteisoheptadecanoylphosphatidylglycerophosphate + H2O → Dianteisoheptadecanoylphosphatidylglycerol + H+ + Phosphate  (cytosol_0)
   Genes: kb|g.29778.CDS.2201

65. anteisoheptadecanoyl-cardiolipin synthase (rxn10338_c0)
   2 Dianteisoheptadecanoylphosphatidylglycerol → Anteisoheptadecanoylcardiolipin (B. subtilis) + Glycerol  (cytosol_0)
   Genes: unknown gene

66. 3-Hydroxyoctodecanoyl-ACP:NADP+ oxidoreductase (rxn05461_c0), EC 1.1.1.0
   H+ + 3-Oxooctodecanoyl-ACP + NADPH ⇌ NADP + 3-Hydroxyoctodecanoyl-ACP  (cytosol_0)
   Genes: kb|g.29778.CDS.1505 or kb|g.29778.CDS.1700 or kb|g.29778.CDS.937 or kb|g.29778.CDS.584 or kb|g.29778.CDS.926 or kb|g.29778.CDS.1653 or kb|g.29778.CDS.648

67. 9-methyl-decanoyl-ACP:malonyl-[acyl-carrier-protein] C-acyltransferase (decarboxylating) (rxn05396_c0), EC 2.3.1.0
   9-methyl-decanoyl-ACP + H+ + Malonyl-acyl-carrierprotein- → ACP + CO2 + 11-methyl-3-oxo-dodecanoyl-ACP  (cytosol_0)
   Genes: unknown gene and kb|g.29778.CDS.329

68. 11-methyl-3-oxo-dodecanoyl-ACP:NADP+ oxidoreductase (rxn05397_c0), EC 1.1.1.0
   H+ + 11-methyl-3-oxo-dodecanoyl-ACP + NADPH ⇌ 11-methyl-3-hydroxy-dodecanoyl-ACP + NADP  (cytosol_0)
   Genes: kb|g.29778.CDS.1505 or kb|g.29778.CDS.1700 or kb|g.29778.CDS.937 or kb|g.29778.CDS.584 or kb|g.29778.CDS.926 or kb|g.29778.CDS.1653 or kb|g.29778.CDS.648

69. 11-methyl-3-hydroxy-dodecanoyl-ACP hydro-lyase (rxn05398_c0), EC 4.2.1.0
   11-methyl-3-hydroxy-dodecanoyl-ACP → H2O + 11-methyl-trans-dodec-2-enoyl-ACP  (cytosol_0)
   Genes: unknown gene

70. 11-methyl-trans-dodec-2-enoyl-ACP:NAD+ oxidoreductase (A-specific) (rxn05442_c0), EC 1.3.1.0
   H+ + NADH + 11-methyl-trans-dodec-2-enoyl-ACP → NAD + 11-methyl-dodecanoyl-ACP  (cytosol_0)
   Genes: kb|g.29778.CDS.1109

71. 11-methyl-dodecanoyl-ACP:malonyl-[acyl-carrier-protein] C-acyltransferase (decarboxylating) (rxn05400_c0), EC 2.3.1.0
   H+ + Malonyl-acyl-carrierprotein- + 11-methyl-dodecanoyl-ACP → 13-methyl-3-oxo-tetra-decanoyl-ACP + ACP + CO2  (cytosol_0)
   Genes: unknown gene and kb|g.29778.CDS.329

72. 13-methyl-3-oxo-tetra-decanoyl-ACP:NADP+ oxidoreductase (rxn05401_c0), EC 1.1.1.0
   13-methyl-3-oxo-tetra-decanoyl-ACP + H+ + NADPH ⇌ NADP + 13-methyl-3-hydroxy-tetra-decanoyl-ACP  (cytosol_0)
   Genes: kb|g.29778.CDS.1505 or kb|g.29778.CDS.1700 or kb|g.29778.CDS.937 or kb|g.29778.CDS.584 or kb|g.29778.CDS.926 or kb|g.29778.CDS.1653 or kb|g.29778.CDS.648

73. 13-methyl-3-hydroxy-tetra-decanoyl-ACP hydro-lyase (rxn05402_c0), EC 4.2.1.0
   13-methyl-3-hydroxy-tetra-decanoyl-ACP → H2O + 13-methyl-trans-tetra-dec-2-enoyl-ACP  (cytosol_0)
   Genes: unknown gene

74. 13-methyl-trans-tetra-dec-2-enoyl-ACP:NAD+ oxidoreductase (A-specific) (rxn05443_c0), EC 1.3.1.0
   H+ + NADH + 13-methyl-trans-tetra-dec-2-enoyl-ACP → 13-methyl-tetra-decanoyl-ACP + NAD  (cytosol_0)
   Genes: kb|g.29778.CDS.1109

75. 13-methyl-tetra-decanoyl-ACP:malonyl-[acyl-carrier-protein] C-acyltransferase (decarboxylating) (rxn05404_c0), EC 2.3.1.0
   13-methyl-tetra-decanoyl-ACP + H+ + Malonyl-acyl-carrierprotein- → 15-methyl-3-oxo-hexa-decanoyl-ACP + ACP + CO2  (cytosol_0)
   Genes: unknown gene and kb|g.29778.CDS.329

76. 15-methyl-3-oxo-hexa-decanoyl-ACP:NADP+ oxidoreductase (rxn05405_c0), EC 1.1.1.0
   15-methyl-3-oxo-hexa-decanoyl-ACP + H+ + NADPH ⇌ NADP + 15-methyl-3-hydroxy-hexa-decanoyl-ACP  (cytosol_0)
   Genes: kb|g.29778.CDS.1505 or kb|g.29778.CDS.1700 or kb|g.29778.CDS.937 or kb|g.29778.CDS.584 or kb|g.29778.CDS.926 or kb|g.29778.CDS.1653 or kb|g.29778.CDS.648

77. 15-methyl-3-hydroxy-hexa-decanoyl-ACP hydro-lyase (rxn05406_c0), EC 4.2.1.0
   15-methyl-3-hydroxy-hexa-decanoyl-ACP → H2O + 15-methyl-trans-hexa-dec-2-enoyl-ACP  (cytosol_0)
   Genes: unknown gene

78. 15-methyl-trans-hexa-dec-2-enoyl-ACP:NAD+ oxidoreductase (A-specific) (rxn05444_c0), EC 1.3.1.0
   H+ + NADH + 15-methyl-trans-hexa-dec-2-enoyl-ACP → NAD + 15-methyl-hexa-decanoyl-ACP  (cytosol_0)
   Genes: kb|g.29778.CDS.1109

79. 15-methyl-hexa-decanoyl-ACP:[acyl-carrier-protein] transferase (rxn05454_c0), EC 2.3.1.0
   15-methyl-hexa-decanoyl-ACP + CoA → ACP + fa11coa  (cytosol_0)
   Genes: unknown gene

80. isoheptadecanoyl-glycerol-3-phosphate O-acyltransferase (rxn10205_c0), EC 2.3.1.15
   Glycerol-3-phosphate + fa11coa → 1-isoheptadecanoyl-sn-glycerol 3-phosphate + CoA  (cytosol_0)
   Genes: kb|g.29778.CDS.890 and unknown gene

81. isoheptadecanoyl-1-acylglycerol-3-phosphate O-acyltransferase (rxn10214_c0), EC 2.3.1.51
   fa11coa + 1-isoheptadecanoyl-sn-glycerol 3-phosphate → 1,2-diisoheptadecanoyl-sn-glycerol 3-phosphate + CoA  (cytosol_0)
   Genes: unknown gene

82. isoheptadecanoyl-phosphatidate cytidylyltransferase (rxn10220_c0), EC 2.7.7.41
   1,2-diisoheptadecanoyl-sn-glycerol 3-phosphate + CTP ⇌ CDP-1,2-diisoheptadecanoylglycerol + PPi  (cytosol_0)
   Genes: kb|g.29778.CDS.1595 or kb|g.29778.CDS.1453

83. isoheptadecanoyl-CDPdiacylglycerol:sn-glycerol-3-phosphate 3-phosphatidyltransferase (rxn10259_c0), EC 2.7.8.5
   CDP-1,2-diisoheptadecanoylglycerol + Glycerol-3-phosphate ⇌ Diisoheptadecanoylphosphatidylglycerophosphate + CMP  (cytosol_0)
   Genes: kb|g.29778.CDS.603 or kb|g.29778.CDS.920 or kb|g.29778.CDS.1796

84. isoheptadecanoyl-Phosphatidylglycerophosphate phosphohydrolase (rxn10265_c0), EC 3.1.3.27
   H2O + Diisoheptadecanoylphosphatidylglycerophosphate → H+ + Phosphate + Diisoheptadecanoylphosphatidylglycerol  (cytosol_0)
   Genes: kb|g.29778.CDS.2201

85. isoheptadecanoyl-cardiolipin synthase (rxn10337_c0)
   2 Diisoheptadecanoylphosphatidylglycerol → Isoheptadecanoylcardiolipin (B. subtilis) + Glycerol  (cytosol_0)
   Genes: unknown gene

86. isoheptadecanoyl-CDPdiacylglycerol-serine O-phosphatidyltransferase (rxn10226_c0), EC 2.7.8.8
   CDP-1,2-diisoheptadecanoylglycerol + L-Serine → H+ + Diisoheptadecanoylphosphatidylserine + CMP  (cytosol_0)
   Genes: kb|g.29778.CDS.1258 or kb|g.29778.CDS.402

87. isoheptadecanoyl-phosphatidylserine decarboxylase (rxn10232_c0), EC 4.1.1.65
   2 H+ + Diisoheptadecanoylphosphatidylserine ⇌ Diisoheptadecanoylphosphatidylethanolamine + CO2  (cytosol_0)
   Genes: kb|g.29778.CDS.2029

88. 6-methyl-heptanoyl-ACP:malonyl-[acyl-carrier-protein] C-acyltransferase (decarboxylating) (rxn05417_c0), EC 2.3.1.0
   H+ + Malonyl-acyl-carrierprotein- + 6-methyl-heptanoyl-ACP → 8-methyl-3-oxo-nonanoyl-ACP + ACP + CO2  (cytosol_0)
   Genes: unknown gene and kb|g.29778.CDS.329

89. 8-methyl-3-oxo-nonanoyl-ACP:NADP+ oxidoreductase (rxn05418_c0), EC 1.1.1.0
   8-methyl-3-oxo-nonanoyl-ACP + H+ + NADPH ⇌ 8-methyl-3-hydroxy-nonanoyl-ACP + NADP  (cytosol_0)
   Genes: kb|g.29778.CDS.1505 or kb|g.29778.CDS.1700 or kb|g.29778.CDS.937 or kb|g.29778.CDS.584 or kb|g.29778.CDS.926 or kb|g.29778.CDS.1653 or kb|g.29778.CDS.648

90. 8-methyl-nonanoyl-ACP:malonyl-[acyl-carrier-protein] C-acyltransferase (decarboxylating) (rxn05421_c0), EC 2.3.1.0
   8-methyl-nonanoyl-ACP + H+ + Malonyl-acyl-carrierprotein- → ACP + 10-methyl-3-oxo-undecanoyl-ACP + CO2  (cytosol_0)
   Genes: unknown gene and kb|g.29778.CDS.329

91. 10-methyl-3-oxo-undecanoyl-ACP:NADP+ oxidoreductase (rxn05422_c0), EC 1.1.1.0
   H+ + 10-methyl-3-oxo-undecanoyl-ACP + NADPH ⇌ NADP + 10-methyl-3-hydroxy-undecanoyl-ACP  (cytosol_0)
   Genes: kb|g.29778.CDS.1505 or kb|g.29778.CDS.1700 or kb|g.29778.CDS.937 or kb|g.29778.CDS.584 or kb|g.29778.CDS.926 or kb|g.29778.CDS.1653 or kb|g.29778.CDS.648

92. 7-methyl-octanoyl-ACP:malonyl-[acyl-carrier-protein] C-acyltransferase (decarboxylating) (rxn05392_c0), EC 2.3.1.0
   H+ + Malonyl-acyl-carrierprotein- + 7-methyl-octanoyl-ACP → 9-methyl-3-oxo-decanoyl-ACP + ACP + CO2  (cytosol_0)
   Genes: unknown gene and kb|g.29778.CDS.329

93. 9-methyl-3-oxo-decanoyl-ACP:NADP+ oxidoreductase (rxn05393_c0), EC 1.1.1.0
   9-methyl-3-oxo-decanoyl-ACP + H+ + NADPH ⇌ NADP + 9-methyl-3-hydroxy-decanoyl-ACP  (cytosol_0)
   Genes: kb|g.29778.CDS.1505 or kb|g.29778.CDS.1700 or kb|g.29778.CDS.937 or kb|g.29778.CDS.584 or kb|g.29778.CDS.926 or kb|g.29778.CDS.1653 or kb|g.29778.CDS.648

94. 9-methyl-3-hydroxy-decanoyl-ACP hydro-lyase (rxn05394_c0), EC 4.2.1.0
   9-methyl-3-hydroxy-decanoyl-ACP → H2O + 9-methyl-trans-dec-2-enoyl-ACP  (cytosol_0)
   Genes: unknown gene

95. 9-methyl-trans-dec-2-enoyl-ACP:NAD+ oxidoreductase (A-specific) (rxn05441_c0), EC 1.3.1.0
   H+ + NADH + 9-methyl-trans-dec-2-enoyl-ACP → 9-methyl-decanoyl-ACP + NAD  (cytosol_0)
   Genes: kb|g.29778.CDS.1109

96. 4-methyl-pentanoyl-ACP:malonyl-[acyl-carrier-protein] C-acyltransferase (decarboxylating) (rxn05413_c0), EC 2.3.1.0
   H+ + Malonyl-acyl-carrierprotein- + 4-methyl-pentanoyl-ACP → 6-methyl-3-oxo-heptanoyl-ACP + ACP + CO2  (cytosol_0)
   Genes: unknown gene and kb|g.29778.CDS.329

97. 6-methyl-3-oxo-heptanoyl-ACP:NADP+ oxidoreductase (rxn05414_c0), EC 1.1.1.0
   6-methyl-3-oxo-heptanoyl-ACP + H+ + NADPH ⇌ NADP + 6-methyl-3-hydroxy-heptanoyl-ACP  (cytosol_0)
   Genes: kb|g.29778.CDS.1505 or kb|g.29778.CDS.1700 or kb|g.29778.CDS.937 or kb|g.29778.CDS.584 or kb|g.29778.CDS.926 or kb|g.29778.CDS.1653 or kb|g.29778.CDS.648

98. 5-methyl-hexanoyl-ACP:malonyl-[acyl-carrier-protein] C-acyltransferase (decarboxylating) (rxn05388_c0), EC 2.3.1.0
   H+ + 5-methyl-hexanoyl-ACP + Malonyl-acyl-carrierprotein- → ACP + CO2 + 7-methyl-3-oxo-octanoyl-ACP  (cytosol_0)
   Genes: unknown gene and kb|g.29778.CDS.329

99. 7-methyl-3-oxo-octanoyl-ACP:NADP+ oxidoreductase (rxn05389_c0), EC 1.1.1.0
   H+ + 7-methyl-3-oxo-octanoyl-ACP + NADPH ⇌ NADP + 7-methyl-3-hydroxy-octanoyl-ACP  (cytosol_0)
   Genes: kb|g.29778.CDS.1505 or kb|g.29778.CDS.1700 or kb|g.29778.CDS.937 or kb|g.29778.CDS.584 or kb|g.29778.CDS.926 or kb|g.29778.CDS.1653 or kb|g.29778.CDS.648

100. 7-methyl-3-hydroxy-octanoyl-ACP hydro-lyase (rxn05390_c0), EC 4.2.1.0
   7-methyl-3-hydroxy-octanoyl-ACP → 7-methyl-trans-oct-2-enoyl-ACP + H2O  (cytosol_0)
   Genes: unknown gene

101. 7-methyl-trans-oct-2-enoyl-ACP:NAD+ oxidoreductase (A-specific) (rxn05440_c0), EC 1.3.1.0
   7-methyl-trans-oct-2-enoyl-ACP + H+ + NADH → NAD + 7-methyl-octanoyl-ACP  (cytosol_0)
   Genes: kb|g.29778.CDS.1109

102. 12-methyl-tridecanoyl-ACP:malonyl-[acyl-carrier-protein] C-acyltransferase (decarboxylating) (rxn05429_c0), EC 2.3.1.0
   H+ + 12-methyl-tridecanoyl-ACP + Malonyl-acyl-carrierprotein- → ACP + CO2 + 14-methyl-3-oxo-pentadecanoyl-ACP  (cytosol_0)
   Genes: unknown gene and kb|g.29778.CDS.329

103. 14-methyl-3-oxo-pentadecanoyl-ACP:NADP+ oxidoreductase (rxn05430_c0), EC 1.1.1.0
   H+ + 14-methyl-3-oxo-pentadecanoyl-ACP + NADPH ⇌ NADP + 14-methyl-3-hydroxy-pentadecanoyl-ACP  (cytosol_0)
   Genes: kb|g.29778.CDS.1505 or kb|g.29778.CDS.1700 or kb|g.29778.CDS.937 or kb|g.29778.CDS.584 or kb|g.29778.CDS.926 or kb|g.29778.CDS.1653 or kb|g.29778.CDS.648

104. 2-methylpropionyl-ACP:malonyl-[acyl-carrier-protein] C-acyltransferase (decarboxylating) (rxn05409_c0), EC 2.3.1.0
   H+ + Malonyl-acyl-carrierprotein- + isobutyryl-ACP → ACP + CO2 + 4-methyl-3-oxo-pentanoyl-ACP  (cytosol_0)
   Genes: unknown gene and kb|g.29778.CDS.329

105. 4-methyl-3-oxo-pentanoyl-ACP:NADP+ oxidoreductase (rxn05410_c0), EC 1.1.1.0
   H+ + 4-methyl-3-oxo-pentanoyl-ACP + NADPH ⇌ NADP + 4-methyl-3-hydroxy-pentanoyl-ACP  (cytosol_0)
   Genes: kb|g.29778.CDS.1505 or kb|g.29778.CDS.1700 or kb|g.29778.CDS.937 or kb|g.29778.CDS.584 or kb|g.29778.CDS.926 or kb|g.29778.CDS.1653 or kb|g.29778.CDS.648

106. 5-methyl-3-oxo-hexanoyl-ACP:NADP+ oxidoreductase (rxn05385_c0), EC 1.1.1.0
   5-methyl-3-oxo-hexanoyl-ACP + H+ + NADPH ⇌ NADP + 5-methyl-3-hydroxy-hexanoyl-ACP  (cytosol_0)
   Genes: kb|g.29778.CDS.1505 or kb|g.29778.CDS.1700 or kb|g.29778.CDS.937 or kb|g.29778.CDS.584 or kb|g.29778.CDS.926 or kb|g.29778.CDS.1653 or kb|g.29778.CDS.648

107. 5-methyl-3-hydroxy-hexanoyl-ACP hydro-lyase (rxn05386_c0), EC 4.2.1.0
   5-methyl-3-hydroxy-hexanoyl-ACP → H2O + 5-methyl-trans-hex-2-enoyl-ACP  (cytosol_0)
   Genes: unknown gene

108. 5-methyl-trans-hex-2-enoyl-ACP:NAD+ oxidoreductase (A-specific) (rxn05439_c0), EC 1.3.1.0
   H+ + NADH + 5-methyl-trans-hex-2-enoyl-ACP → 5-methyl-hexanoyl-ACP + NAD  (cytosol_0)
   Genes: kb|g.29778.CDS.1109

109. Phospholipase A2 (phosphatidate, n-C18:0) (periplasm) (rxn09149_c0), EC 3.1.1.4
   ocdca + 1-octadecanoyl-sn-glycerol 3-phosphate + H+ → H2O + 1,2-dioctadecanoyl-sn-glycerol 3-phosphate  (cytosol_0)
   Genes: unknown gene

110. CDP-diacylglycerol synthetase (n-C18:0) (rxn08311_c0), EC 2.7.7.41
   1,2-dioctadecanoyl-sn-glycerol 3-phosphate + CTP ⇌ CDP-1,2-dioctadecanoylglycerol + PPi  (cytosol_0)
   Genes: kb|g.29778.CDS.1595 or kb|g.29778.CDS.1453

111. Phosphatidylserine syntase (n-C18:0) (rxn09210_c0), EC 2.7.8.8
   CDP-1,2-dioctadecanoylglycerol + L-Serine → H+ + phosphatidylserine dioctadecanoyl + CMP  (cytosol_0)
   Genes: kb|g.29778.CDS.1258 or kb|g.29778.CDS.402

112. Phosphatidylserine decarboxylase (n-C18:0) (rxn09202_c0), EC 4.1.1.65
   2 H+ + phosphatidylserine dioctadecanoyl ⇌ phosphatidylethanolamine dioctadecanoyl + CO2  (cytosol_0)
   Genes: kb|g.29778.CDS.2029

113. Phosphatidylglycerol synthase (n-C18:0) (rxn09113_c0), EC 2.7.8.5
   CDP-1,2-dioctadecanoylglycerol + Glycerol-3-phosphate ⇌ Phosphatidylglycerophosphate dioctadecanoyl + CMP  (cytosol_0)
   Genes: kb|g.29778.CDS.603 or kb|g.29778.CDS.920 or kb|g.29778.CDS.1796

114. phosphatidylglycerol phosphate phosphatase (n-C18:0) (rxn09106_c0), EC 3.1.3.27
   H2O + Phosphatidylglycerophosphate dioctadecanoyl → H+ + Phosphate + Phosphatidylglycerol dioctadecanoyl  (cytosol_0)
   Genes: kb|g.29778.CDS.2201

115. stearoyl-cardiolipin synthase (rxn10336_c0)
   2 Phosphatidylglycerol dioctadecanoyl → Stearoylcardiolipin (B. subtilis) + Glycerol  (cytosol_0)
   Genes: unknown gene

116. 12-methyl-3-oxo-tridecanoyl-ACP:NADP+ oxidoreductase (rxn05426_c0), EC 1.1.1.0
   12-methyl-3-oxo-tridecanoyl-ACP + H+ + NADPH ⇌ NADP + 12-methyl-3-hydroxy-tridecanoyl-ACP  (cytosol_0)
   Genes: kb|g.29778.CDS.1505 or kb|g.29778.CDS.1700 or kb|g.29778.CDS.937 or kb|g.29778.CDS.584 or kb|g.29778.CDS.926 or kb|g.29778.CDS.1653 or kb|g.29778.CDS.648

117. NCAIR synthetase and NCAIR mutase (rxn05229_c0)
   ATP + AIR + H2CO3 → 5'-Phosphoribosyl-4-carboxy-5-aminoimidazole + H+ + Phosphate + ADP  (cytosol_0)
   Genes: kb|g.29778.CDS.1805 and unknown gene

118. isohexadecanoyl-phosphatidate cytidylyltransferase (rxn10225_c0), EC 2.7.7.41
   1,2-diisohexadecanoyl-sn-glycerol 3-phosphate + CTP ⇌ CDP-1,2-diisohexadecanoylglycerol + PPi  (cytosol_0)
   Genes: kb|g.29778.CDS.1595 or kb|g.29778.CDS.1453

119. isohexadecanoyl-CDPdiacylglycerol:sn-glycerol-3-phosphate 3-phosphatidyltransferase (rxn10264_c0), EC 2.7.8.5
   CDP-1,2-diisohexadecanoylglycerol + Glycerol-3-phosphate ⇌ Diisohexadecanoylphosphatidylglycerophosphate + CMP  (cytosol_0)
   Genes: kb|g.29778.CDS.603 or kb|g.29778.CDS.920 or kb|g.29778.CDS.1796